L-lysine biosynthesis II in an organism or community that the file does not name
Subsystem of EL (cumbof/muODE), a genome-scale metabolic model of an organism or community that the file does not name. It holds 6 reactions and 6 genes.

reaction | equation | compartment | EC | gene rule | PMID
meso-2,6-diaminoheptanedioate carboxy-lyase (L-lysine-forming) | H+ + meso-2,6-Diaminopimelate => CO2 + L-Lysine | cytosol | 4.1.1.20 | CP001726_1_282 | -
ATP:L-aspartate 4-phosphotransferase | ATP + L-Aspartate <=> ADP + 4-Phospho-L-aspartate | cytosol | 2.7.2.4 | CP001726_1_2699 | -
L-Aspartate-4-semialdehyde:NADP+ oxidoreductase (phosphorylating) | Phosphate + NADP + L-Aspartate4-semialdehyde <=> H+ + NADPH + 4-Phospho-L-aspartate | cytosol | 1.2.1.11 | CP001726_1_2698 | -
L-Aspartate-4-semialdehyde hydro-lyase (adding pyruvate and cyclizing) | Pyruvate + L-Aspartate4-semialdehyde => H+ + H2O + (2S,4S)-4-Hydroxy-2,3,4,5-tetrahydrodipicolinate | cytosol | 4.3.3.7 | CP001726_1_1624 | -
2,3,4,5-Tetrahydrodipicolinate:NAD+ oxidoreductase | H+ + NADH + (2S,4S)-4-Hydroxy-2,3,4,5-tetrahydrodipicolinate => H2O + NAD + tetrahydrodipicolinate | cytosol | 1.17.1.8 | CP001726_1_1625 or CP001726_1_457 | -
2,3,4,5-Tetrahydrodipicolinate:NADP+ oxidoreductase | H+ + NADPH + (2S,4S)-4-Hydroxy-2,3,4,5-tetrahydrodipicolinate => H2O + NADP + tetrahydrodipicolinate | cytosol | 1.17.1.8 | CP001726_1_1625 or CP001726_1_457 | -